Cardiolipin Biosynthesis CL(18:1(9Z)/16:0/22:5(7Z,10Z,13Z,16Z,19Z)/18:2(9Z,12Z)) (SMP0291643)

Organism: Mus musculus
Category: Metabolite Pathway / Metabolic

Description:
Cardiolipin (CL) is an important component of the inner mitochondrial membrane where it constitutes about 20% of the total lipid composition. It is essential for the optimal function of numerous enzymes that are involved in mitochondrial energy metabolism (Wikipedia). Cardiolipin biosynthesis occurs mainly in the mitochondria, but there also exists an alternative synthesis route for CDP-diacylglycerol that takes place in the endoplasmic reticulum. This second route may supplement this pathway. All membrane-localized enzymes are coloured dark green in the image. First, dihydroxyacetone phosphate (or glycerone phosphate) from glycolysis is used by the cytosolic enzyme glycerol-3-phosphate dehydrogenase [NAD(+)] to synthesize sn-glycerol 3-phosphate. Second, the mitochondrial outer membrane enzyme glycerol-3-phosphate acyltransferase esterifies an acyl-group to the sn-1 position of sn-glycerol 3-phosphate to form 1-acyl-sn-glycerol 3-phosphate (lysophosphatidic acid or LPA). Third, the enzyme 1-acyl-sn-glycerol-3-phosphate acyltransferase converts LPA into phosphatidic acid (PA or 1,2-diacyl-sn-glycerol 3-phosphate) by esterifying an acyl-group to the sn-2 position of the glycerol backbone. PA is then transferred to the inner mitochondrial membrane to continue cardiolipin synthesis. Fourth, magnesium-dependent phosphatidate cytidylyltransferase catalyzes the conversion of PA into CDP-diacylglycerol. Fifth, CDP-diacylglycerol--glycerol-3-phosphate 3-phosphatidyltransferase synthesizes phosphatidylglycerophosphate (PGP). Sixth, phosphatidylglycerophosphatase and protein-tyrosine phosphatase dephosphorylates PGP to form phosphatidylglycerol (PG). Last, cardiolipin synthase catalyzes the synthesis of cardiolipin by transferring a phosphatidyl group from a second CDP-diacylglycerol to PG. It requires a divalent metal cation cofactor.

References:
PMID 3027100, PMID 3755721, PMID 3015943, PMID 1721057, PMID 16682971, PMID 16141072